# Glycolysis / Gluconeogenesis - Francisella tularensis subsp. tularensis TIGB03
KEGG pathway ftg00010
Organism: Francisella tularensis subsp. tularensis TIGB03 (Prokaryotes > Bacteria > other Gammaproteobacteria > Francisella)
Genes are placed on KEGG's reference pathway by orthology. The organism may not use every step.
Class: Metabolism > Carbohydrate metabolism

[Gluconeogenesis, oxaloacetate => fructose-6P (module M00003, complete in this genome)]
(1) Oxaloacetate => Phosphoenolpyruvate. ATP + Oxaloacetate <=> ADP + Phosphoenolpyruvate + CO2 (R00341, EC 4.1.1.49). Catalysed by phosphoenolpyruvate carboxykinase (ATP): pckA (FTU_0500).
(2) Phosphoenolpyruvate <=> 2-Phospho-D-glycerate. 2-Phospho-D-glycerate <=> Phosphoenolpyruvate + H2O (R00658, EC 4.2.1.11). Catalysed by enolase 1/2/3: eno (FTU_0751).
(3) 2-Phospho-D-glycerate <=> 3-Phospho-D-glycerate (R01518, EC 5.4.2.12). Catalysed by 2,3-bisphosphoglycerate-independent phosphoglycerate mutase: gpmI (FTU_1355).
(4) 3-Phospho-D-glycerate <=> 3-Phospho-D-glyceroyl phosphate. ATP + 3-Phospho-D-glycerate <=> ADP + 3-Phospho-D-glyceroyl phosphate (R01512, EC 2.7.2.3). Catalysed by phosphoglycerate kinase: pgk (FTU_1391).
(5) 3-Phospho-D-glyceroyl phosphate <=> D-Glyceraldehyde 3-phosphate. D-Glyceraldehyde 3-phosphate + Orthophosphate + NAD+ <=> 3-Phospho-D-glyceroyl phosphate + NADH + H+ (R01061, EC 1.2.1.12). Catalysed by glyceraldehyde 3-phosphate dehydrogenase (phosphorylating): gapA (FTU_1392).
(6) D-Glyceraldehyde 3-phosphate <=> Glycerone phosphate (R01015, EC 5.3.1.1). Catalysed by triosephosphate isomerase (TIM): tpiA (FTU_0076).
(7) Glycerone phosphate + D-Glyceraldehyde 3-phosphate <=> D-Fructose 1,6-bisphosphate. D-Fructose 1,6-bisphosphate <=> Glycerone phosphate + D-Glyceraldehyde 3-phosphate (R01068, EC 4.1.2.13). Catalysed by fructose-bisphosphate aldolase, class II: fbaB (FTU_1389).
(8) D-Fructose 1,6-bisphosphate => D-Fructose 6-phosphate. D-Fructose 1,6-bisphosphate + H2O <=> D-Fructose 6-phosphate + Orthophosphate (R00762, EC 3.1.3.11). Catalysed by fructose-1,6-bisphosphatase II: glpX (FTU_1637).

[Pyruvate oxidation, pyruvate => acetyl-CoA (module M00307, complete in this genome)]
(1) Pyruvate + Thiamin diphosphate => 2-(alpha-Hydroxyethyl)thiamine diphosphate. Pyruvate + Thiamin diphosphate <=> 2-(alpha-Hydroxyethyl)thiamine diphosphate + CO2 (R00014, EC 1.2.4.1). Catalysed by pyruvate dehydrogenase E1 component: aceE (FTU_1500).
(2) 2-(alpha-Hydroxyethyl)thiamine diphosphate + Enzyme N6-(lipoyl)lysine <=> [Dihydrolipoyllysine-residue acetyltransferase] S-acetyldihydrolipoyllysine + Thiamin diphosphate (R03270, EC 1.2.4.1). Catalysed by pyruvate dehydrogenase E1 component: aceE.
(3) [Dihydrolipoyllysine-residue acetyltransferase] S-acetyldihydrolipoyllysine <=> Acetyl-CoA + Enzyme N6-(dihydrolipoyl)lysine. Acetyl-CoA + Enzyme N6-(dihydrolipoyl)lysine <=> CoA + [Dihydrolipoyllysine-residue acetyltransferase] S-acetyldihydrolipoyllysine (R02569, EC 2.3.1.12). Catalysed by pyruvate dehydrogenase E2 component (dihydrolipoyllysine-residue acetyltransferase): aceF (FTU_1499).
- Alternative to steps 1-3: Pyruvate => Acetyl-CoA. Pyruvate + CoA + NAD+ <=> Acetyl-CoA + CO2 + NADH + H+ (R00209, EC 1.2.1.104). Catalysed by pyruvate dehydrogenase E1 component: aceE; dihydrolipoyl dehydrogenase: lpd (FTU_1498); pyruvate dehydrogenase E2 component (dihydrolipoyllysine-residue acetyltransferase): aceF.
(4) Enzyme N6-(dihydrolipoyl)lysine <=> Enzyme N6-(lipoyl)lysine. Enzyme N6-(dihydrolipoyl)lysine + NAD+ <=> Enzyme N6-(lipoyl)lysine + NADH + H+ (R07618, EC 1.8.1.4). Catalysed by dihydrolipoyl dehydrogenase: lpd.

[Glycolysis (Embden-Meyerhof pathway), glucose => pyruvate (module M00001, partly present)]
(1) alpha-D-Glucose => alpha-D-Glucose 6-phosphate. ATP + alpha-D-Glucose <=> ADP + alpha-D-Glucose 6-phosphate (R01786, EC 2.7.1.2). Catalysed by glucokinase: glk1 (FTU_1322); glucokinase: FTU_0970.
(2) alpha-D-Glucose 6-phosphate <=> D-Fructose 6-phosphate (R13199, EC 5.3.1.9). Catalysed by glucose-6-phosphate isomerase: pgi (FTU_1341).
(3) D-Fructose 6-phosphate => D-Fructose 1,6-bisphosphate. Reaction R00756 or R05805. No gene is listed for this step.
(4) D-Fructose 1,6-bisphosphate <=> Glycerone phosphate + D-Glyceraldehyde 3-phosphate. Reaction R01068 (fbaB), as in step 7 of module M00003.
(5) Glycerone phosphate <=> D-Glyceraldehyde 3-phosphate. Reaction R01015 (tpiA), as in step 6 of module M00003.
(6) D-Glyceraldehyde 3-phosphate <=> 3-Phospho-D-glyceroyl phosphate. Reaction R01061 (gapA), as in step 5 of module M00003.
(7) 3-Phospho-D-glyceroyl phosphate <=> 3-Phospho-D-glycerate. Reaction R01512 (pgk), as in step 4 of module M00003.
(8) 3-Phospho-D-glycerate <=> 2-Phospho-D-glycerate. Reaction R01518 (gpmI), as in step 3 of module M00003.
(9) 2-Phospho-D-glycerate <=> Phosphoenolpyruvate. Reaction R00658 (eno), as in step 2 of module M00003.
(10) Phosphoenolpyruvate => Pyruvate. ATP + Pyruvate <=> ADP + Phosphoenolpyruvate (R00200, EC 2.7.1.40). Catalysed by pyruvate kinase: pyk (FTU_1390).

[Further reactions]
- beta-D-Glucose => beta-D-Glucose 6-phosphate. ATP + beta-D-Glucose <=> ADP + beta-D-Glucose 6-phosphate (R01600, EC 2.7.1.2). Catalysed by glucokinase: glk1; glucokinase: FTU_0970.
- alpha-D-Glucose 6-phosphate <=> beta-D-Glucose 6-phosphate (R02739, EC 5.3.1.9). Catalysed by glucose-6-phosphate isomerase: pgi.
- alpha-D-Glucose 6-phosphate <=> beta-D-Fructose 6-phosphate (R02740, EC 5.3.1.9). Catalysed by glucose-6-phosphate isomerase: pgi.
- Pyruvate <=> Phosphoenolpyruvate. ATP + Pyruvate + Orthophosphate <=> AMP + Phosphoenolpyruvate + Diphosphate (R00206, EC 2.7.9.1). Catalysed by pyruvate, orthophosphate dikinase: ppdK (FTU_0233).
- D-Glucose 1-phosphate <=> alpha-D-Glucose 6-phosphate (R00959, EC 5.4.2.2). Catalysed by phosphoglucomutase: pgm (FTU_0468).

[Modules complete in this genome]
- Glycolysis, core module involving three-carbon compounds (M00002)
- Gluconeogenesis, oxaloacetate => fructose-6P (M00003)
- Pyruvate oxidation, pyruvate => acetyl-CoA (M00307)
